One subsystem of Path2Models BMID000000140265, a genome-scale metabolic model of Leuconostoc gasicomitatum (strain DSM 15947 / CECT 5767 / JCM 12535 / LMG 18811 / TB1-10): 21 reactions and 23 genes.
The model assigns no subsystems; reactions are grouped by the KEGG pathway of their KEGG reaction, so a group may be only a fragment of its pathway. Arrows are two-way because the pipeline did not curate directions.

- ATP + L-aspartate(1-) ⇌ 4-phosphonato-L-aspartic acid(2-) + ADP in the intracellular. ATP:L-aspartate 4-phosphotransferase (EC 2.7.2.4), encoded by LEGAS_RS05430 or MetaCyc_GHH1_1440_MONOMER.
- H(+) + 4-phosphonato-L-aspartic acid(2-) + NADPH ⇌ L-aspartate 4-semialdehyde + NADP(+) + phosphate in the intracellular. L-Aspartate-4-semialdehyde:NADP+ oxidoreductase (phosphorylating) (EC 1.2.1.11), encoded by LEGAS_RS01155 or MetaCyc_GHH1_1081_MONOMER.
- H(+) + NADH(2-) + L-aspartate 4-semialdehyde ⇌ L-homoserine zwitterion + NAD(+) in the intracellular. L-Homoserine:NAD+ oxidoreductase (EC 1.1.1.3), encoded by LEGAS_RS05420.
- H(+) + L-aspartate 4-semialdehyde + NADPH ⇌ L-homoserine zwitterion + NADP(+) in the intracellular. L-homoserine:NADP+ oxidoreductase (EC 1.1.1.3), encoded by LEGAS_RS05420 or MetaCyc_GHH1_1904_MONOMER.
- H(+) + NADH(2-) + 3-mercaptopyruvate ⇌ NAD(+) + 3-Mercaptolactate in the intracellular. 3-Mercaptolactate:NAD+ oxidoreductase (EC 1.1.1.27), encoded by LEGAS_RS09165.
- adenine + 5-S-methyl-5-thio-alpha-D-ribofuranose ⇌ 5'-S-methyl-5'-thioadenosine + H2O in the intracellular. Methylthioadenosine methylthioribohydrolase (EC 3.2.2.16, 3.2.2.9), encoded by LEGAS_RS03830.
- H2O + L-cystathionine dizwitterion ⇌ homocysteine zwitterion + NH4(+) + pyruvate in the intracellular. L-cystathionine L-homocysteine-lyase (deaminating; pyruvate-forming) (EC 4.4.1.8), encoded by LEGAS_RS00770 or MetaCyc_GHH1_1473_MONOMER.
- H(+) + S-adenosyl-L-homocysteine + L-methionine zwitterion ⇌ homocysteine zwitterion + S-adenosyl-L-methionine in the intracellular. S-Adenosyl-L-methionine:L-homocysteine S-methyltransferase (EC 2.1.1.-, 2.1.1.10), encoded by mmuM or MetaCyc_GHH1_1489_MONOMER.
- H2O + ATP + L-methionine zwitterion ⇌ diphosphate(3-) + S-adenosyl-L-methionine + phosphate in the intracellular. ATP:L-methionine S-adenosyltransferase (EC 2.5.1.6), encoded by metK or MetaCyc_GHH1_1476_MONOMER.
- homocysteine zwitterion + (S)-4,5-dihydroxypentane-2,3-dione ⇌ S-(5-deoxy-D-ribos-5-yl)-L-homocysteine zwitterion in the intracellular. S-(5-deoxy-D-ribos-5-yl)-L-homocysteine homocysteine-lyase [(4S)-4,5-dihydroxypentan-2,3-dione-forming] (EC 4.4.1.21), encoded by LEGAS_RS01905 or MetaCyc_GHH1_1437_MONOMER.
- adenine + S-(5-deoxy-D-ribos-5-yl)-L-homocysteine zwitterion ⇌ S-adenosyl-L-homocysteine + H2O in the intracellular. S-Adenosyl-L-homocysteine homocysteinylribohydrolase (EC 3.2.2.9), encoded by LEGAS_RS03830 or MetaCyc_GHH1_1613_MONOMER.
- L-methionine zwitterion + (6S)-5,6,7,8-tetrahydrofolate ⇌ homocysteine zwitterion + 5-methyltetrahydrofolate(2-) in the intracellular. 5-Methyltetrahydrofolate:L-homocysteine S-methyltransferase (EC 2.1.1.13, 2.1.1.14), encoded by mmuM.
- homocysteine zwitterion + betaine ⇌ N,N-dimethylglycine zwitterion + L-methionine zwitterion in the intracellular. Trimethylaminoacetate:L-homosysteine S-methyltransferase (EC 2.1.1.5), encoded by mmuM.
- 4-methylthio-2-oxobutanoate + L-glutamate ⇌ 2-oxoglutarate + L-methionine zwitterion in the intracellular. R07396 (EC 2.6.1.2, 2.6.1.42, 2.6.1.5, 2.6.1.57, 2.6.1.6, 2.6.1.73), encoded by LEGAS_RS09630.
- H2O + dioxygen + L-methionine zwitterion ⇌ NH4(+) + hydrogen peroxide + 4-methylthio-2-oxobutanoate in the intracellular. L-Methionine:oxygen oxidoreductase (deaminating) (EC 1.4.3.2), encoded by LEGAS_RS09630.
- H2O + L-cystine zwitterion ⇌ NH4(+) + pyruvate + 3-disulfanyl-L-alanine zwitterion in the intracellular. L-Cystine L-Cysteine-lyase (deaminating) (EC 4.4.1.1, 4.4.1.8), encoded by LEGAS_RS00770.
- H2O + L-cysteine zwitterion ⇌ H(+) + NH4(+) + pyruvate + hydrogen sulfide in the intracellular. L-Cysteine hydrogen-sulfide-lyase (deaminating; pyruvate-forming) (EC 4.1.99.1, 4.4.1.1, 4.4.1.8), encoded by LEGAS_RS00770.
- acetate + L-cysteine zwitterion ⇌ O-acetyl-L-serine zwitterion + hydrogen sulfide in the intracellular. O3-acetyl-L-serine:hydrogen-sulfide 2-amino-2-carboxyethyltransferase (EC 2.5.1.47, 2.5.1.49, 2.5.1.65, 4.2.99.8), encoded by LEGAS_RS00765 or MetaCyc_GHH1_1174_MONOMER.
- CoA + O-acetyl-L-serine zwitterion ⇌ acetyl-CoA(4-) + L-serine in the intracellular. acetyl-CoA:L-serine O-acetyltransferase (EC 2.3.1.30), encoded by epsC or MetaCyc_GHH1_1173_MONOMER.
- homocysteine zwitterion + 5-methyltetrahydropteroyltri-L-glutamate(4-) ⇌ tetrahydropteroyltri-L-glutamate(4-) + L-methionine zwitterion in the intracellular. 5-Methyltetrahydropteroyltri-L-glutamate:L-homocysteine S-methyltransferase (EC 2.1.1.14), encoded by mmuM or MetaCyc_GHH1_278_MONOMER.
- H(+) + succinate(2-) + L-cystathionine dizwitterion ⇌ L-cysteine zwitterion + O-succinyl-L-homoserinate(1-) in the intracellular. O-Succinyl-L-homoserine succinate-lyase (adding cysteine) (EC 2.5.1.48, 4.2.99.9), encoded by MetaCyc_GHH1_1473_MONOMER.

Subsystem: Cysteine and methionine metabolism